# Biosynthesis of amino acids - Pseudarthrobacter sp. Fe7
KEGG pathway psfe01230
Organism: Pseudarthrobacter sp. Fe7 (Prokaryotes > Bacteria > Actinomycetota > Pseudarthrobacter)
Derived from the reference map by orthology, which does not show that the pathway is active here.
Only part of this genome's gene assignments is listed here.
Class: Pathway map

[Valine/isoleucine biosynthesis, pyruvate => valine / 2-oxobutanoate => isoleucine (module M00019, partly present)]
(1) Pyruvate => (S)-2-Acetolactate. Reaction R00226.
(2) (S)-2-Acetolactate <=> 3-Hydroxy-3-methyl-2-oxobutanoic acid (R05071, EC 1.1.1.86). Catalysed by ketol-acid reductoisomerase: ilvC (NG819_11620).
(3) 3-Hydroxy-3-methyl-2-oxobutanoic acid => (R)-2,3-Dihydroxy-3-methylbutanoate. (R)-2,3-Dihydroxy-3-methylbutanoate + NADP+ <=> 3-Hydroxy-3-methyl-2-oxobutanoic acid + NADPH + H+ (R04440, EC 1.1.1.86). Catalysed by ketol-acid reductoisomerase: ilvC.
Alternative to steps 2-3: (S)-2-Acetolactate => (R)-2,3-Dihydroxy-3-methylbutanoate. (R)-2,3-Dihydroxy-3-methylbutanoate + NADP+ <=> (S)-2-Acetolactate + NADPH + H+ (R04439, EC 1.1.1.86). Catalysed by ketol-acid reductoisomerase: ilvC.
(4) (R)-2,3-Dihydroxy-3-methylbutanoate => 3-Methyl-2-oxobutanoic acid. (R)-2,3-Dihydroxy-3-methylbutanoate <=> 3-Methyl-2-oxobutanoic acid + H2O (R04441, EC 4.2.1.9). Catalysed by dihydroxy-acid dehydratase: ilvD (NG819_06135), ilvD (NG819_11605).
(5) 3-Methyl-2-oxobutanoic acid <=> L-Valine. Reaction R01214.
(6) New starting compound: 2-Oxobutanoate => (S)-2-Aceto-2-hydroxybutanoate. Reaction R08648.
(7) (S)-2-Aceto-2-hydroxybutanoate <=> (R)-3-Hydroxy-3-methyl-2-oxopentanoate (R05069, EC 1.1.1.86). Catalysed by ketol-acid reductoisomerase: ilvC.
(8) (R)-3-Hydroxy-3-methyl-2-oxopentanoate => (R)-2,3-Dihydroxy-3-methylpentanoate. (R)-2,3-Dihydroxy-3-methylpentanoate + NADP+ <=> (R)-3-Hydroxy-3-methyl-2-oxopentanoate + NADPH + H+ (R05068, EC 1.1.1.86). Catalysed by ketol-acid reductoisomerase: ilvC.
(9) (R)-2,3-Dihydroxy-3-methylpentanoate => (S)-3-Methyl-2-oxopentanoic acid. (R)-2,3-Dihydroxy-3-methylpentanoate <=> (S)-3-Methyl-2-oxopentanoic acid + H2O (R05070, EC 4.2.1.9). Catalysed by dihydroxy-acid dehydratase: ilvD.
(10) (S)-3-Methyl-2-oxopentanoic acid <=> L-Isoleucine. Reaction R02199.

[Threonine biosynthesis, aspartate => homoserine => threonine (module M00018, partly present)]
(1) L-Aspartate => 4-Phospho-L-aspartate. Reaction R00480.
(2) 4-Phospho-L-aspartate => L-Aspartate 4-semialdehyde. Reaction R02291.
(3) L-Aspartate 4-semialdehyde => L-Homoserine. L-Homoserine + NAD+ <=> L-Aspartate 4-semialdehyde + NADH + H+ (R01773, EC 1.1.1.3). Catalysed by homoserine dehydrogenase: NG819_11210. Alternatively: L-Homoserine + NADP+ <=> L-Aspartate 4-semialdehyde + NADPH + H+ (R01775, EC 1.1.1.3). Catalysed by homoserine dehydrogenase: NG819_11210.
(4) L-Homoserine => O-Phospho-L-homoserine. ATP + L-Homoserine <=> ADP + O-Phospho-L-homoserine (R01771, EC 2.7.1.39). Catalysed by homoserine kinase: thrB (NG819_11220).
(5) O-Phospho-L-homoserine => L-Threonine. O-Phospho-L-homoserine + H2O <=> L-Threonine + Orthophosphate (R01466, EC 4.2.3.1). Catalysed by threonine synthase: thrC (NG819_11215).

[Further reactions]
LL-2,6-Diaminoheptanedioate <=> meso-2,6-Diaminoheptanedioate (R02735, EC 5.1.1.7). Catalysed by diaminopimelate epimerase: dapF (NG819_17560).
L-Citrulline + L-Aspartate => N-(L-Arginino)succinate. ATP + L-Citrulline + L-Aspartate <=> AMP + Diphosphate + N-(L-Arginino)succinate (R01954, EC 6.3.4.5). Catalysed by argininosuccinate synthase: NG819_17375.
3-Dehydroquinate => 3-Dehydroshikimate. 3-Dehydroquinate <=> 3-Dehydroshikimate + H2O (R03084, EC 4.2.1.10). Catalysed by 3-dehydroquinate dehydratase II: aroQ (NG819_06655).
Shikimate 3-phosphate => 5-O-(1-Carboxyvinyl)-3-phosphoshikimate. Phosphoenolpyruvate + Shikimate 3-phosphate <=> Orthophosphate + 5-O-(1-Carboxyvinyl)-3-phosphoshikimate (R03460, EC 2.5.1.19). Catalysed by 3-phosphoshikimate 1-carboxyvinyltransferase: aroA (NG819_11080).
5-O-(1-Carboxyvinyl)-3-phosphoshikimate => Chorismate. 5-O-(1-Carboxyvinyl)-3-phosphoshikimate <=> Chorismate + Orthophosphate (R01714, EC 4.2.3.5). Catalysed by chorismate synthase: aroC (NG819_13015).
Glycerone phosphate <=> D-Glyceraldehyde 3-phosphate. D-Glyceraldehyde 3-phosphate <=> Glycerone phosphate (R01015, EC 5.3.1.1). Catalysed by triosephosphate isomerase (TIM): tpiA (NG819_13960).
N-(5-Phospho-D-ribosyl)anthranilate <=> 1-(2-Carboxyphenylamino)-1-deoxy-D-ribulose 5-phosphate (R03509, EC 5.3.1.24). Catalysed by phosphoribosylanthranilate isomerase: NG819_05430.
1-(2-Carboxyphenylamino)-1-deoxy-D-ribulose 5-phosphate => Indoleglycerol phosphate. 1-(2-Carboxyphenylamino)-1-deoxy-D-ribulose 5-phosphate <=> Indoleglycerol phosphate + CO2 + H2O (R03508, EC 4.1.1.48). Catalysed by indole-3-glycerol phosphate synthase: trpC (NG819_16385).
Indoleglycerol phosphate => L-Tryptophan. L-Serine + Indoleglycerol phosphate <=> L-Tryptophan + D-Glyceraldehyde 3-phosphate + H2O (R02722, EC 4.2.1.20). Catalysed by tryptophan synthase alpha chain: trpA (NG819_16375).
D-Ribulose 5-phosphate <=> D-Ribose 5-phosphate. D-Ribose 5-phosphate <=> D-Ribulose 5-phosphate (R01056, EC 5.3.1.6). Catalysed by ribose 5-phosphate isomerase B: NG819_12225.
D-Fructose 6-phosphate <=> D-Fructose 1,6-bisphosphate. ATP + D-Fructose 6-phosphate <=> ADP + D-Fructose 1,6-bisphosphate (R00756, EC 2.7.1.11). Catalysed by ATP-dependent phosphofructokinase / diphosphate-dependent phosphofructokinase: NG819_09295, NG819_11020.
(R)-2-Methylmalate => 2-Methylmaleate. (R)-2-Methylmalate <=> 2-Methylmaleate + H2O (R03896, EC 4.2.1.35). Catalysed by 3-isopropylmalate/(R)-2-methylmalate dehydratase small subunit: leuD (NG819_11730).
2-Methylmaleate => D-erythro-3-Methylmalate. 2-Methylmaleate + H2O <=> D-erythro-3-Methylmalate (R03898, EC 4.2.1.35). Catalysed by 3-isopropylmalate/(R)-2-methylmalate dehydratase small subunit: leuD.
Oxaloacetate + Acetyl-CoA => Citrate. Citrate + CoA <=> Acetyl-CoA + H2O + Oxaloacetate (R00351, EC 2.3.3.1). Catalysed by citrate synthase: NG819_10225.
Phosphoribosyl-AMP => 5-(5-Phospho-D-ribosylaminoformimino)-1-(5-phosphoribosyl)-imidazole-4-carboxamide. Phosphoribosyl-AMP + H2O <=> 5-(5-Phospho-D-ribosylaminoformimino)-1-(5-phosphoribosyl)-imidazole-4-carboxamide (R04037, EC 3.5.4.19). Catalysed by phosphoribosyl-AMP cyclohydrolase: hisI (NG819_16405).
N-(5'-Phospho-D-1'-ribulosylformimino)-5-amino-1-(5''-phospho-D-ribosyl)-4-imidazolecarboxamide => D-erythro-1-(Imidazol-4-yl)glycerol 3-phosphate. N-(5'-Phospho-D-1'-ribulosylformimino)-5-amino-1-(5''-phospho-D-ribosyl)-4-imidazolecarboxamide + L-Glutamine <=> D-erythro-1-(Imidazol-4-yl)glycerol 3-phosphate + 1-(5'-Phosphoribosyl)-5-amino-4-imidazolecarboxamide + L-Glutamate (R04558, EC 4.3.2.10). Catalysed by imidazole glycerol-phosphate synthase subunit HisF: hisF (NG819_16415); imidazole glycerol-phosphate synthase subunit HisH: hisH (NG819_17520).
D-erythro-1-(Imidazol-4-yl)glycerol 3-phosphate => 3-(Imidazol-4-yl)-2-oxopropyl phosphate. D-erythro-1-(Imidazol-4-yl)glycerol 3-phosphate <=> 3-(Imidazol-4-yl)-2-oxopropyl phosphate + H2O (R03457, EC 4.2.1.19). Catalysed by imidazoleglycerol-phosphate dehydratase: hisB (NG819_17525).
3-Methyl-2-oxobutanoic acid => alpha-Isopropylmalate. alpha-Isopropylmalate + CoA <=> Acetyl-CoA + 3-Methyl-2-oxobutanoic acid + H2O (R01213, EC 2.3.3.13). Catalysed by 2-isopropylmalate synthase: leuA (NG819_13275).
alpha-Isopropylmalate => (2R,3S)-3-Isopropylmalate. (2R,3S)-3-Isopropylmalate <=> alpha-Isopropylmalate (R10170, EC 4.2.1.33). Catalysed by 3-isopropylmalate/(R)-2-methylmalate dehydratase small subunit: leuD.
Glycine <=> L-Serine. 5,10-Methylenetetrahydrofolate + Glycine + H2O <=> Tetrahydrofolate + L-Serine (R00945, EC 2.1.2.1). Catalysed by glycine hydroxymethyltransferase: NG819_01510.
2-Oxoglutarate <=> L-Glutamate. L-Alanine + 2-Oxoglutarate <=> Pyruvate + L-Glutamate (R00258, EC 2.6.1.2). Catalysed by alanine-synthesizing transaminase: NG819_03820.

[Modules complete in this genome]
Shikimate pathway, phosphoenolpyruvate + erythrose-4P => chorismate (M00022)
